A KEGG organism pathway
Organism: Pseudovibrio brasiliensis (Prokaryotes > Bacteria > Alphaproteobacteria > Pseudovibrio)
Derived from the reference map by orthology, which does not show that the pathway is active here.
Only part of this genome's gene assignments is listed here.

[Reactions]
* Glycine <=> Ammonia. Glycine + Tetrahydrofolate + NAD+ <=> 5,10-Methylenetetrahydrofolate + Ammonia + CO2 + NADH + H+ (R01221, EC 1.4.1.27). Catalysed by dihydrolipoyl dehydrogenase: lpdA (KGB56_11400); glycine cleavage system T protein (aminomethyltransferase): gcvT (KGB56_05630).
* GTP <=> 2,5-Diamino-6-(5-phospho-D-ribosylamino)pyrimidin-4(3H)-one. GTP + 4 H2O <=> Formate + 2,5-Diamino-6-(5-phospho-D-ribosylamino)pyrimidin-4(3H)-one + 2 Orthophosphate (R00425, EC 3.5.4.25). Catalysed by 3,4-dihydroxy 2-butanone 4-phosphate synthase / GTP cyclohydrolase II: ribB (KGB56_05985).
* D-Ribulose 5-phosphate <=> L-3,4-Dihydroxybutan-2-one 4-phosphate. D-Ribulose 5-phosphate <=> L-3,4-Dihydroxybutan-2-one 4-phosphate + Formate (R07281, EC 4.1.99.12). Catalysed by 3,4-dihydroxy 2-butanone 4-phosphate synthase / GTP cyclohydrolase II: ribB.
* 2-C-Methyl-D-erythritol 2,4-cyclodiphosphate <=> 1-Hydroxy-2-methyl-2-butenyl 4-diphosphate. 2-C-Methyl-D-erythritol 2,4-cyclodiphosphate + 2 Reduced ferredoxin <=> 1-Hydroxy-2-methyl-2-butenyl 4-diphosphate + H2O + 2 Oxidized ferredoxin (R08689, EC 1.17.7.1). Catalysed by (E)-4-hydroxy-3-methylbut-2-enyl-diphosphate synthase: ispG (KGB56_20480).
* 2-C-Methyl-D-erythritol 2,4-cyclodiphosphate <=> 1-Hydroxy-2-methyl-2-butenyl 4-diphosphate. 1-Hydroxy-2-methyl-2-butenyl 4-diphosphate + H2O + Oxidized flavodoxin <=> 2-C-Methyl-D-erythritol 2,4-cyclodiphosphate + Reduced flavodoxin (R10859, EC 1.17.7.3). Catalysed by (E)-4-hydroxy-3-methylbut-2-enyl-diphosphate synthase: ispG.
* L-Methionine <=> S-Adenosyl-L-methionine. Orthophosphate + Diphosphate + S-Adenosyl-L-methionine <=> ATP + L-Methionine + H2O (R00177, EC 2.5.1.6). Catalysed by S-adenosylmethionine synthetase: metK (KGB56_00470).
* 2-Dehydro-3-deoxy-D-arabino-heptonate 7-phosphate <=> 3-Dehydroquinate. 2-Dehydro-3-deoxy-D-arabino-heptonate 7-phosphate <=> 3-Dehydroquinate + Orthophosphate (R03083, EC 4.2.3.4). Catalysed by 3-dehydroquinate synthase: aroB (KGB56_20405).
* Ammonia <=> L-Glutamine. ATP + L-Glutamate + Ammonia <=> ADP + Orthophosphate + L-Glutamine (R00253, EC 6.3.1.2). Catalysed by glutamine synthetase: glnA (KGB56_12100).
* (2R,3S)-3-Isopropylmalate <=> (2S)-2-Isopropyl-3-oxosuccinate. (2R,3S)-3-Isopropylmalate + NAD+ <=> (2S)-2-Isopropyl-3-oxosuccinate + NADH + H+ (R04426, EC 1.1.1.85). Catalysed by 3-isopropylmalate dehydrogenase: leuB (KGB56_19190).
* Malonyl-CoA <=> Dodecanoyl-[acyl-carrier protein]. Malonyl-CoA + Acetyl-CoA <=> Dodecanoyl-[acyl-carrier protein] (R11671). Catalysed by enoyl-[acyl-carrier protein] reductase I: fabI (KGB56_05970).
* Pyruvate <=> Phosphoenolpyruvate. ATP + Pyruvate <=> ADP + Phosphoenolpyruvate (R00200, EC 2.7.1.40). Catalysed by pyruvate kinase: pyk (KGB56_18410).
* Pyruvate <=> Acetyl-CoA. Pyruvate + CoA + NAD+ <=> Acetyl-CoA + CO2 + NADH + H+ (R00209, EC 1.2.1.104). Catalysed by dihydrolipoyl dehydrogenase: lpdA.
* 2-Oxoglutarate <=> Succinyl-CoA. 2-Oxoglutarate + CoA + NAD+ <=> Succinyl-CoA + CO2 + NADH + H+ (R08549, EC 1.2.1.105). Catalysed by dihydrolipoyl dehydrogenase: lpdA.
* 2-Phospho-D-glycerate <=> 3-Phospho-D-glycerate (R01518, EC 5.4.2.11). Catalysed by 2,3-bisphosphoglycerate-dependent phosphoglycerate mutase: KGB56_00550.
* L-Proline <=> (S)-1-Pyrroline-5-carboxylate. L-Proline + Quinone <=> (S)-1-Pyrroline-5-carboxylate + Hydroquinone (R01253, EC 1.5.5.2). Catalysed by RHH-type transcriptional regulator, proline utilization regulon repressor / proline dehydrogenase / delta 1-pyrroline-5-carboxylate dehydrogenase: putA (KGB56_04365).
* ADP <=> ATP. ATP + NDP <=> ADP + Nucleoside triphosphate (R00331, EC 2.7.4.6). Catalysed by nucleoside-diphosphate kinase: ndk (KGB56_09250).
* D-Glyceraldehyde 3-phosphate <=> 3-Phospho-D-glyceroyl phosphate. D-Glyceraldehyde 3-phosphate + Orthophosphate + NAD+ <=> 3-Phospho-D-glyceroyl phosphate + NADH + H+ (R01061, EC 1.2.1.12). Catalysed by glyceraldehyde 3-phosphate dehydrogenase (phosphorylating): gap (KGB56_18085).
* 2-Oxoadipate <=> Glutaryl-CoA. 2-Oxoadipate + CoA + NAD+ <=> Glutaryl-CoA + CO2 + NADH + H+ (R01933, EC 1.2.1.-). Catalysed by dihydrolipoyl dehydrogenase: lpdA.
* (S)-Malate <=> Fumarate. (S)-Malate <=> Fumarate + H2O (R01082, EC 4.2.1.2). Catalysed by fumarate hydratase, class II: fumC (KGB56_16895).
* Succinate <=> Succinyl-CoA. ATP + Succinate + CoA <=> ADP + Orthophosphate + Succinyl-CoA (R00405, EC 6.2.1.5). Catalysed by succinyl-CoA synthetase alpha subunit: sucD (KGB56_00995); succinyl-CoA synthetase beta subunit: sucC (KGB56_00990).
* IMP <=> 1-(5'-Phosphoribosyl)-5-formamido-4-imidazolecarboxamide. IMP + H2O <=> 1-(5'-Phosphoribosyl)-5-formamido-4-imidazolecarboxamide (R01127, EC 3.5.4.10). Catalysed by phosphoribosylaminoimidazolecarboxamide formyltransferase / IMP cyclohydrolase: purH (KGB56_21120).
* Xanthosine 5'-phosphate <=> Xanthine. Xanthosine 5'-phosphate + Diphosphate <=> Xanthine + 5-Phospho-alpha-D-ribose 1-diphosphate (R02142, EC 2.4.2.8). Catalysed by hypoxanthine phosphoribosyltransferase: hpt (KGB56_21225).
* Sulfate <=> Adenylyl sulfate. ATP + Sulfate <=> Diphosphate + Adenylyl sulfate (R00529, EC 2.7.7.4). Catalysed by sulfate adenylyltransferase subunit 2: cysD (KGB56_10985).
* Ethanol <=> Acetaldehyde. Ethanol + NAD+ <=> Acetaldehyde + NADH + H+ (R00754, EC 1.1.1.1). Catalysed by acetaldehyde dehydrogenase / alcohol dehydrogenase: adhE (KGB56_04500).
* 5'-Phosphoribosyl-N-formylglycinamide <=> 2-(Formamido)-N1-(5'-phosphoribosyl)acetamidine. ATP + 5'-Phosphoribosyl-N-formylglycinamide + L-Glutamine + H2O <=> ADP + Orthophosphate + 2-(Formamido)-N1-(5'-phosphoribosyl)acetamidine + L-Glutamate (R04463, EC 6.3.5.3). Catalysed by phosphoribosylformylglycinamidine synthase subunit PurL: purL (KGB56_15105).
* 1-(5'-Phosphoribosyl)-5-amino-4-imidazolecarboxamide <=> 1-(5'-Phosphoribosyl)-5-formamido-4-imidazolecarboxamide. 10-Formyltetrahydrofolate + 1-(5'-Phosphoribosyl)-5-amino-4-imidazolecarboxamide <=> Tetrahydrofolate + 1-(5'-Phosphoribosyl)-5-formamido-4-imidazolecarboxamide (R04560, EC 2.1.2.3). Catalysed by phosphoribosylaminoimidazolecarboxamide formyltransferase / IMP cyclohydrolase: purH.
* Enzyme N6-(dihydrolipoyl)lysine + NAD+ <=> Enzyme N6-(lipoyl)lysine + NADH + H+ (R07618, EC 1.8.1.4). Catalysed by dihydrolipoyl dehydrogenase: lpdA.

Name of this pathway: Biosynthesis of secondary metabolites - Pseudovibrio brasiliensis
KEGG pathway pbri01110
Class: Pathway map
